Cofactor and Prosthetic Group Biosynthesis in an organism or community that the file does not name
Subsystem of JX_bin_15_pep (JianfengLiu1/Biohydrogen_GEMs_iMeta), a genome-scale metabolic model of an organism or community that the file does not name. It holds 70 reactions and 38 genes.
The model file names no subsystems; reactions are grouped by the subsystem or pathway that their identifiers have in BiGG, VMH, KEGG or MetaCyc, so a group may be only a fragment of its pathway.

1. 4-aminobenzoate synthase, EC 4.1.3.38
   4-amino-4-deoxychorismate => 4-Aminobenzoate + H+ + Pyruvate  (cytosol)
   Genes: JX_bin_15_GM001247

2. 1-deoxy-D-xylulose 5-phosphate synthase, EC 2.2.1.7
   Glyceraldehyde 3-phosphate + H+ + Pyruvate => CO2 + 1-deoxy-D-xylulose 5-phosphate  (cytosol)
   Genes: JX_bin_15_GM001313

3. 1-deoxy-D-xylulose reductoisomerase, EC 1.1.1.267
   1-deoxy-D-xylulose 5-phosphate + H+ + NADPH => 2-C-methyl-D-erythritol 4-phosphate + NADP+  (cytosol)
   Genes: JX_bin_15_GM000594

4. 2-C-methyl-D-erythritol 4-phosphate cytidylyltransferase, EC 2.7.7.60
   2-C-methyl-D-erythritol 4-phosphate + CTP + H+ => 4-(cytidine 5'-diphospho)-2-C-methyl-D-erythritol + Diphosphate  (cytosol)
   Genes: JX_bin_15_GM001365

5. 4-(cytidine 5'-diphospho)-2-C-methyl-D-erythritol kinase, EC 2.7.1.148
   4-(cytidine 5'-diphospho)-2-C-methyl-D-erythritol + ATP => 2-phospho-4-(cytidine 5'-diphospho)-2-C-methyl-D-erythritol + ADP + H+  (cytosol)
   Genes: JX_bin_15_GM001137

6. 2-C-methyl-D-erythritol 2,4-cyclodiphosphate synthase, EC 4.6.1.12
   2-phospho-4-(cytidine 5'-diphospho)-2-C-methyl-D-erythritol => 2-C-methyl-D-erythritol 2,4-cyclodiphosphate + CMP  (cytosol)
   Genes: JX_bin_15_GM000460

7. 2C-methyl-D-erythritol 2,4 cyclodiphosphate dehydratase
   2-C-methyl-D-erythritol 2,4-cyclodiphosphate + NADH => 1-hydroxy-2-methyl-2-(E)-butenyl 4-diphosphate + H2O + NAD+  (cytosol)
   Genes: JX_bin_15_GM000592

8. 1-hydroxy-2-methyl-2-(E)-butenyl 4-diphosphate reductase (dmpp), EC 1.17.1.2
   1-hydroxy-2-methyl-2-(E)-butenyl 4-diphosphate + H+ + NADH => Dimethylallyl diphosphate + H2O + NAD+  (cytosol)
   Genes: JX_bin_15_GM001277

9. Dimethylallyltranstransferase, EC 2.5.1.1
   Dimethylallyl diphosphate + Isopentenyl diphosphate => Geranyl diphosphate + Diphosphate  (cytosol)
   Genes: JX_bin_15_GM001314

10. Geranyltranstransferase, EC 2.5.1.10
   Geranyl diphosphate + Isopentenyl diphosphate => Farnesyl diphosphate + Diphosphate  (cytosol)
   Genes: JX_bin_15_GM001314

11. Octaprenyl pyrophosphate synthase, EC 2.5.1.90
   Farnesyl diphosphate + 5 Isopentenyl diphosphate => All-trans-Octaprenyl diphosphate + 5 Diphosphate  (cytosol)

12. 1,4-dihydroxy-2-naphthoate octaprenyltransferase
   1,4-Dihydroxy-2-naphthoate + All-trans-Octaprenyl diphosphate => 2-Demethylmenaquinone 8 + CO2 + H+ + Diphosphate  (cytosol)

13. Undecaprenyl diphosphate synthase, EC 2.5.1.31
   Farnesyl diphosphate + 8 Isopentenyl diphosphate + H+ => 8 Diphosphate + Undecaprenyl diphosphate  (cytosol)
   Genes: JX_bin_15_GM000596

14. Isopentenyl-diphosphate D-isomerase, EC 5.3.3.2
   Isopentenyl diphosphate <=> Dimethylallyl diphosphate  (cytosol)
   Genes: JX_bin_15_GM000398

15. 1-hydroxy-2-methyl-2-(E)-butenyl 4-diphosphate reductase (ipdp), EC 1.17.1.2
   1-hydroxy-2-methyl-2-(E)-butenyl 4-diphosphate + H+ + NADH => H2O + Isopentenyl diphosphate + NAD+  (cytosol)
   Genes: JX_bin_15_GM001277

16. Aspartate 1-decarboxylase, EC 4.1.1.11, 4.1.1.15
   L-Aspartate + H+ => Beta-Alanine + CO2  (cytosol)
   Genes: JX_bin_15_GM000035

17. Pantothenate synthase, EC 6.3.2.1
   Beta-Alanine + ATP + (R)-Pantoate => AMP + H+ + (R)-Pantothenate + Diphosphate  (cytosol)

18. Pantothenate kinase, EC 2.7.1.33
   ATP + (R)-Pantothenate => D-4'-Phosphopantothenate + ADP + H+  (cytosol)
   Genes: JX_bin_15_GM000389

19. Phosphopantothenate-cysteine ligase, EC 6.3.2.5
   D-4'-Phosphopantothenate + CTP + L-Cysteine => N-((R)-4-Phosphopantothenoyl)-L-cysteine + CMP + H+ + Diphosphate  (cytosol)
   Genes: JX_bin_15_GM000589

20. Phosphopantothenoylcysteine decarboxylase, EC 4.1.1.36
   N-((R)-4-Phosphopantothenoyl)-L-cysteine + H+ => CO2 + Pantetheine 4'-phosphate  (cytosol)
   Genes: JX_bin_15_GM000589

21. Pantetheine-phosphate adenylyltransferase, EC 2.7.7.3
   ATP + H+ + Pantetheine 4'-phosphate => Dephospho-CoA + Diphosphate  (cytosol)
   Genes: JX_bin_15_GM001356

22. Dephospho-CoA kinase, EC 2.7.1.24
   ATP + Dephospho-CoA => ADP + CoA + H+  (cytosol)
   Genes: JX_bin_15_GM001056

23. Erythrose 4-phosphate dehydrogenase, EC 1.2.1.72
   D-Erythrose 4-phosphate + H2O + NAD+ <=> 4-Phospho-D-erythronate + 2 H+ + NADH  (cytosol)
   Genes: JX_bin_15_GM000353

24. Erythronate 4-phosphate (4per) dehydrogenase, EC 1.1.1.290
   4-Phospho-D-erythronate + NAD+ <=> H+ + NADH + 2-Oxo-3-hydroxy-4-phosphobutanoate  (cytosol)
   Genes: JX_bin_15_GM000718

25. O-Phospho-4-hydroxy-L-threonine:2-oxoglutarate aminotransferase, EC 2.6.1.52
   L-Glutamate + 2-Oxo-3-hydroxy-4-phosphobutanoate <=> 2-Oxoglutarate + O-Phospho-4-hydroxy-L-threonine  (cytosol)
   Genes: JX_bin_15_GM001161

26. 4-Hydroxy-L-threonine synthase, EC 4.2.3.1
   H2O + O-Phospho-4-hydroxy-L-threonine => 4-Hydroxy-L-threonine + Phosphate  (cytosol)
   Genes: JX_bin_15_GM000680

27. 4-Hydroxy-L-threonine kinase, EC 2.7.1
   4-Hydroxy-L-threonine + ATP => ADP + H+ + O-Phospho-4-hydroxy-L-threonine  (cytosol)

28. GDP diphosphokinase, EC 2.7.6.5
   ATP + GDP => AMP + H+ + Guanosine 3',5'-bis(diphosphate)  (cytosol)
   Genes: JX_bin_15_GM001061

29. Guanosine-3',5'-bis(diphosphate) 3'-diphosphatase, EC 3.1.7.2
   H2O + Guanosine 3',5'-bis(diphosphate) => GDP + Diphosphate  (cytosol)
   Genes: JX_bin_15_GM001061

30. GTP diphosphokinase, EC 2.7.6.5
   ATP + GTP => AMP + Guanosine 3'-diphosphate 5'-triphosphate + H+  (cytosol)
   Genes: JX_bin_15_GM001061

31. Guanosine 3'-diphosphate 5'-triphosphate 3'-diphosphatase, EC 3.1.7.2
   Guanosine 3'-diphosphate 5'-triphosphate + H2O => GTP + Diphosphate  (cytosol)

32. Hydroxyethylthiazole kinase, EC 2.7.1.50
   4-Methyl-5-(2-hydroxyethyl)-thiazole + ATP => 4-Methyl-5-(2-phosphoethyl)-thiazole + ADP + H+  (cytosol)
   Genes: JX_bin_15_GM000147

33. Thiamine-phosphate diphosphorylase, EC 2.5.1.3
   2-Methyl-4-amino-5-hydroxymethylpyrimidine diphosphate + 4-Methyl-5-(2-phosphoethyl)-thiazole + H+ => Diphosphate + Thiamin monophosphate  (cytosol)
   Genes: JX_bin_15_GM000145 or JX_bin_15_GM000146

34. Thiamine-phosphate kinase, EC 2.7.4.16
   ATP + Thiamin monophosphate => ADP + Thiamine diphosphate  (cytosol)

35. Thiamin pyrophosphatase, EC 3.6.1.-, 3.6.1.15
   H2O + Thiamine diphosphate => H+ + Phosphate + Thiamin monophosphate  (cytosol)

36. Hydroxymethylpyrimidine kinase (ATP), EC 2.7.1.49
   4-Amino-5-hydroxymethyl-2-methylpyrimidine + ATP => 4-Amino-2-methyl-5-phosphomethylpyrimidine + ADP + H+  (cytosol)
   Genes: JX_bin_15_GM000145

37. Phosphomethylpyrimidine kinase, EC 2.7.4.7
   4-Amino-2-methyl-5-phosphomethylpyrimidine + ATP => 2-Methyl-4-amino-5-hydroxymethylpyrimidine diphosphate + ADP  (cytosol)
   Genes: JX_bin_15_GM000145

38. Lipoyl-adenylate protein ligase
   Lipoyl-AMP => AMP + Lipoate (protein bound)  (cytosol)
   Genes: JX_bin_15_GM000988

39. L threonine kinase, EC 2.7.1.177
   ATP + L-Threonine => ADP + H+ + L-Threonine O-3-phosphate  (cytosol)
   Genes: JX_bin_15_GM001232

40. 3-methyl-2-oxobutanoate hydroxymethyltransferase, EC 2.1.2.11
   3-Methyl-2-oxobutanoate + H2O + 5,10-Methylenetetrahydrofolate => 2-Dehydropantoate + 5,6,7,8-Tetrahydrofolate  (cytosol)
   Genes: JX_bin_15_GM000272 or JX_bin_15_GM000610

41. 2-dehydropantoate 2-reductase, EC 1.1.1.169
   2-Dehydropantoate + H+ + NADPH => NADP+ + (R)-Pantoate  (cytosol)
   Genes: JX_bin_15_GM000021 or JX_bin_15_GM000378

42. NAD kinase, EC 2.7.1.23
   ATP + NAD+ => ADP + H+ + NADP+  (cytosol)
   Genes: JX_bin_15_GM000939

43. NAD synthase (nh3), EC 6.3.1.5, 6.3.5.1
   ATP + Deamino-NAD+ + Ammonium => AMP + H+ + NAD+ + Diphosphate  (cytosol)
   Genes: JX_bin_15_GM001201

44. Naphthoate synthase, EC 4.1.3.36
   O-Succinylbenzoyl-CoA => CoA + 1,4-Dihydroxy-2-naphthoate  (cytosol)
   Genes: JX_bin_15_GM000578

45. Pyridoxal 5-phosphate synthase, EC 4.3.3.6
   Glyceraldehyde 3-phosphate + L-Glutamine + D-Ribulose 5-phosphate <=> L-Glutamate + 3 H2O + H+ + Phosphate + Pyridoxal 5'-phosphate  (cytosol)

46. Dihydrofolate synthase, EC 6.3.2.12, 6.3.2.17
   Dihydropteroate + ATP + L-Glutamate => 7,8-Dihydrofolate + ADP + Phosphate  (cytosol)

47. D-alanine transaminase
   D-Alanine + Pyridoxal 5'-phosphate => Pyridoxamine 5'-phosphate + Pyruvate  (cytosol)
   Genes: JX_bin_15_GM000178

48. Pyridoxamine 5'-phosphate oxidase, EC 1.4.3.5
   H2O + O2 + Pyridoxamine 5'-phosphate => Hydrogen peroxide + Ammonium + Pyridoxal 5'-phosphate  (cytosol)

49. Alanine transaminase
   L-Alanine + Pyridoxal 5'-phosphate => Pyridoxamine 5'-phosphate + Pyruvate  (cytosol)
   Genes: JX_bin_15_GM000178

50. Ribosylnicotinamide kinase, EC 2.7.1.22
   ATP + N Ribosylnicotinamide => ADP + H+ + NMN  (cytosol)

51. Nicotinamide-nucleotide adenylyltransferase, EC 2.7.7.1, 2.7.7.18
   ATP + H+ + NMN => NAD+ + Diphosphate  (cytosol)
   Genes: JX_bin_15_GM000543

52. Nicotinamide-nucleotide amidase, EC 3.5.1.42
   H2O + NMN => Ammonium + Nicotinate D-ribonucleotide  (cytosol)
   Genes: JX_bin_15_GM001346

53. L-aspartate oxidase
   L-Aspartate + Menaquinone 8 => Iminoaspartate + Menaquinol 8  (cytosol)

54. Quinolinate synthase, EC 2.5.1.72
   Dihydroxyacetone phosphate + Iminoaspartate => 2 H2O + Phosphate + Quinolinate  (cytosol)

55. Nicotinate-nucleotide diphosphorylase (carboxylating), EC 2.4.2.19
   Quinolinate + 2 H+ + 5-Phospho-alpha-D-ribose 1-diphosphate => CO2 + Nicotinate D-ribonucleotide + Diphosphate  (cytosol)

56. GTP cyclohydrolase I, EC 3.5.4.16
   GTP + H2O => 2-Amino-4-hydroxy-6-(erythro-1,2,3-trihydroxypropyl)dihydropteridine triphosphate + Formate  (cytosol)

57. Chorismate pyruvate lyase, EC 4.1.3.40
   Chorismate => 4-Hydroxybenzoate + Pyruvate  (cytosol)

58. 3,4-Dihydroxy-2-butanone-4-phosphate synthase, EC 4.1.99.12
   D-Ribulose 5-phosphate => 3,4-dihydroxy-2-butanone 4-phosphate + Formate  (cytosol)

59. Riboflavin synthase, EC 2.5.1.78, 2.5.1.9
   4-(1-D-Ribitylamino)-5-aminouracil + 3,4-dihydroxy-2-butanone 4-phosphate => 6,7-Dimethyl-8-(1-D-ribityl)lumazine + 2 H2O + Phosphate  (cytosol)

60. Riboflavin synthase, EC 2.5.1.9
   2 6,7-Dimethyl-8-(1-D-ribityl)lumazine => 4-(1-D-Ribitylamino)-5-aminouracil + Riboflavin C17H20N4O6  (cytosol)

61. Riboflavin kinase, EC 2.7.1.26
   ATP + Riboflavin C17H20N4O6 => ADP + FMN C17H19N4O9P + H+  (cytosol)
   Genes: JX_bin_15_GM000972

62. FMN adenylyltransferase, EC 2.7.7.2
   ATP + FMN C17H19N4O9P + H+ => FAD + Diphosphate  (cytosol)
   Genes: JX_bin_15_GM000972

63. FMN reductase, EC 1.5.1.-, 1.5.1.38, 1.5.1.39
   FMN C17H19N4O9P + H+ + NADPH => Reduced FMN + NADP+  (cytosol)
   Genes: JX_bin_15_GM000239

64. GTP cyclohydrolase II (25drapp), EC 3.5.4.25
   GTP + 3 H2O => 2,5-Diamino-6-(ribosylamino)-4-(3H)-pyrimidinone 5'-phosphate + Formate + 2 H+ + Diphosphate  (cytosol)

65. Diaminohydroxyphosphoribosylaminopryrimidine deaminase (25drapp), EC 3.5.4.26
   2,5-Diamino-6-(ribosylamino)-4-(3H)-pyrimidinone 5'-phosphate + H2O + H+ => 5-Amino-6-(5'-phosphoribosylamino)uracil + Ammonium  (cytosol)

66. 5-amino-6-(5-phosphoribosylamino)uracil reductase, EC 1.1.1.193
   5-Amino-6-(5'-phosphoribosylamino)uracil + H+ + NADPH => 5-Amino-6-(5'-phosphoribitylamino)uracil + NADP+  (cytosol)

67. Pyrimidine phosphatase, EC 3.1.3.-, 3.1.3.104
   5-Amino-6-(5'-phosphoribitylamino)uracil + H2O => 4-(1-D-Ribitylamino)-5-aminouracil + Phosphate  (cytosol)

68. Pyridoxine 5'-phosphate oxidase (anaerboic
   NAD+ + Pyridoxine 5'-phosphate => H+ + NADH + Pyridoxal 5'-phosphate  (cytosol)

69. Iron-sulfur cluster damage (peroxide, spontaneous)
   2 [4Fe-4S] iron-sulfur cluster + Hydrogen peroxide + 2 H+ => 2 [3Fe-4S] damaged iron-sulfur cluster + 2 Iron (Fe3+) + 2 H2O  (cytosol)
   Genes: none (spontaneous)

70. Iron-sulfur cluster repair
   [3Fe-4S] damaged iron-sulfur cluster + Fe2+ => [4Fe-4S] iron-sulfur cluster  (cytosol)